One subsystem of SRR9206270.asm1 (Gibbons-Lab/2021_microbiome_course_data), a genome-scale metabolic model of an organism or community that the file does not name: 12 reactions and 16 genes.
The model file names no subsystems; reactions are grouped by the subsystem or pathway that their identifiers have in BiGG, VMH, KEGG or MetaCyc, so a group may be only a fragment of its pathway.

1. (S)-alpha-hydroxyglutarate dehydrogenase, EC 1.1.1.272, 1.1.1.399
   (S)-2-Hydroxyglutarate + NAD+ <-> 2-Oxoglutarate + H+ + NADH  (cytosol)
   Genes: k141_120_57

2. D-serine dehydrogenase
   NADP+ + D-Serine <-> 2-Aminomalonate semialdehyde + H+ + NADPH  (cytosol)
   Genes: k141_89_11

3. L-serine dehydrogenase, EC 1.1.1.276
   NADP+ + L-Serine <-> 2-Aminomalonate semialdehyde + H+ + NADPH  (cytosol)
   Genes: k141_89_11

4. Glycerate kinase, EC 2.7.1.165, 2.7.1.31
   ATP + (R)-Glycerate -> D-Glycerate 2-phosphate + ADP + H+  (cytosol)
   Genes: k141_32_73

5. Phosphoglycerate dehydrogenase, EC 1.1.1.95
   3-Phospho-D-glycerate + NAD+ -> 3-Phosphohydroxypyruvate + H+ + NADH  (cytosol)
   Genes: k141_120_57 or k141_42_64 or k141_5_124 or k141_5_65 or (k141_120_57 and k141_5_65)

6. Phosphoserine transaminase, EC 2.6.1.52
   3-Phosphohydroxypyruvate + L-Glutamate -> 2-Oxoglutarate + O-Phospho-L-serine  (cytosol)
   Genes: k141_5_123

7. Phosphoserine phosphatase (L-serine), EC 3.1.3.3
   H2O + O-Phospho-L-serine -> Phosphate + L-Serine  (cytosol)
   Genes: k141_22_90

8. Glycine hydroxymethyltransferase, reversible, EC 2.1.2.1
   L-Serine + 5,6,7,8-Tetrahydrofolate <-> Glycine + H2O + 5,10-Methylenetetrahydrofolate  (cytosol)
   Genes: k141_58_70

9. Glycine C-acetyltransferase, EC 2.3.1.29, 2.3.1.37
   Acetyl-CoA + Glycine <-> L-2-Amino-3-oxobutanoate + CoA  (cytosol)
   Genes: k141_32_140

10. L-serine deaminase, EC 4.3.1.15, 4.3.1.17, 4.3.1.19
   L-Serine -> Ammonium + Pyruvate  (cytosol)
   Genes: k141_30_20 or k141_32_17

11. D-serine deaminase, EC 4.3.1.18
   D-Serine -> Ammonium + Pyruvate  (cytosol)
   Genes: k141_30_20

12. L-threonine dehydrogenase, EC 1.1.1.103
   NAD+ + L-Threonine -> L-2-Amino-3-oxobutanoate + H+ + NADH  (cytosol)
   Genes: k141_108_150 or k141_14_89 or k141_32_141 or k141_85_116

Subsystem: Glycine and Serine Metabolism